# Cardiolipin Biosynthesis CL(10:0/10:0/22:1(9Z)/24:1(11Z)) (SMP0002887, PW003685)

Organism: Saccharomyces cerevisiae
Category: Metabolic

## Summary
The biosynthesis of cardiolipin (CL) begins in the endoplasmic reticulum. Glycerone phosphate interacts with an NADPH resulting in the release of NADP and glycerol 3-phosphate. Glycerol 3-phosphate reacts with glycerol-3-phosphate O-acyltransferase resulting in the release of 1-acyl-sn-glycerol 3-phosphate (lysophosphatidic acid or LysoPA). The resulting compound reacts with an acyl-CoA via lysophosphatidate acyltransferase, resulting in the release of a phosphatidic acid (PA or 1,2-diacyl-sn-glycerol 3-phosphate). Phosphatidic acid is transported to the mitochondrial outer membrane. Once in, it gets transported into the mitochondrial inner membrane. The phosphatidic acid reacts with cytidine triphosphate through a phosphatidate cytidyltransferase resulting in the release of a CDP-diacylglycerol (CDP-DG). The resulting compound reacts with a glycerol 3-phosphate through a CDP-diacylglycerol-glycerol-3-phosphate 3-phosphatidyltransferase resulting in the release of cytidine monophosphate and phosphatidylglycerophosphate (PGP). PGP reacts with phosphatidylglycerophosphatase GEP4 resulting in the release of phosphatidylglycerol (PG). PG reacts with a CDP-DG through a cardiolipin synthase resulting in the release of CL and cytidine monophosphate. Cardiolipin remodelling begins with the removal of an acyl chain to form 1-monolysocardiolipin (1-MLCL) via the lipase Cld1p. This is followed by the enzyme Taz1p transferring an acyl chain from a phospholipid (e.g. phosphatidylcholine) to reform cardiolipin.

## Proteins
Glycerol-3-phosphate O-acyltransferase 2 (GPT2, P36148); Glycerol-3-phosphate O-acyltransferase 1 (SCT1, P32784); acyl-CoA:lyso-phospholipid acyltransferase (ALE1, Q08548); Probable 1-acyl-sn-glycerol-3-phosphate acyltransferase (SLC1, P33333); Lipase 4 (TGL4, P36165); Lysophosphatidic acid:oleoyl-CoA acyltransferase 1 (LOA1, Q06508); Lipase 5 (TGL5, Q12043); CDP-diacylglycerol--glycerol-3-phosphate 3-phosphatidyltransferase (PGS1, P25578); Phosphatidate cytidylyltransferase, mitochondrial (TAM41, P53230); Phosphatidylglycerophosphatase GEP4, mitochondrial (GEP4, P38812); Protein UPS1, mitochondrial (UPS1, Q05776); Mitochondrial distribution and morphology protein 34 (MDM34, P53083); Phosphatidate cytidylyltransferase (CDS1, P38221); Mitochondrial distribution and morphology protein 35 (MDM35, O60200); Maintenance of mitochondrial morphology protein 1 (MMM1, P41800); Mitochondrial distribution and morphology protein 10 (MDM10, P18409); Mitochondrial distribution and morphology protein 12 (MDM12, Q92328); Cardiolipin synthase (CMP-forming) (CRD1, Q07560); lipase Cldp1 (CENPK1137D_3078, N1P9W4); transacylase Taz1p (CENPK1137D_1833, N1NWI7)

## Metabolites
(2E)-Hexadecenoyl-CoA; 1-MLCL(0:0/16:0/16:0/16:0); 1-palmitoylglycerol 3-phosphate; 2-MLCL(16:0/16:0/16:0/0:0); CDP-DG(10:0/10:0); CDP-DG(22:1(9Z)/24:1(11Z)); CL(10:0/10:0/22:1(9Z)/24:1(11Z)); Coenzyme A; Cytidine monophosphate; Cytidine triphosphate; Glycerol 3-phosphate; Glycerone phosphate; Hydrogen Ion; NADP; NADPH; PA(10:0/10:0); PG(10:0/10:0); PGP(10:0/10:0); Palmityl-CoA; Phosphate; Pyrophosphate; Water

## Steps
1. Hydrogen Ion + Glycerone phosphate + NADPH => NADP + Glycerol 3-phosphate
2. (2E)-Hexadecenoyl-CoA + Glycerol 3-phosphate => Coenzyme A + 1-palmitoylglycerol 3-phosphate; enzyme: Glycerol-3-phosphate O-acyltransferase (GPT2, SCT1)
3. Palmityl-CoA + 1-palmitoylglycerol 3-phosphate => Coenzyme A + PA(10:0/10:0); enzyme: oleoyl-CoA: lysophosphatidate acyltransferase (LOA1, ALE1, TGL4, SLC1, TGL5)
4. Transport: PA(10:0/10:0) [Mitochondrial Outer Membrane] => PA(10:0/10:0) [Inner Membrane]; transporter: Ups1/Mdm35p heterodimer (UPS1, MDM35)
5. Transport: PA(10:0/10:0) [Endoplasmic Reticulum] => PA(10:0/10:0) [Mitochondrial Outer Membrane]; transporter: ERMES COMPLEX (MMM1, MDM12, MDM10, MDM34)
6. Cytidine triphosphate + Hydrogen Ion + PA(10:0/10:0) => CDP-DG(10:0/10:0) + Pyrophosphate; enzyme: Phosphatidate cytidylyltransferase (CDS1, TAM41); EC 2.7.7.41
7. CDP-DG(10:0/10:0) + Glycerol 3-phosphate => Cytidine monophosphate + PGP(10:0/10:0) + Hydrogen Ion; enzyme: CDP-diacylglycerol--glycerol-3-phosphate 3-phosphatidyltransferase (PGS1); EC 2.7.8.5
8. PGP(10:0/10:0) + Water => PG(10:0/10:0) + Phosphate; enzyme: Phosphatidylglycerophosphatase GEP4, mitochondrial (GEP4); EC 3.1.3.27
9. PG(10:0/10:0) + CDP-DG(22:1(9Z)/24:1(11Z)) => Cytidine monophosphate + Hydrogen Ion + CL(10:0/10:0/22:1(9Z)/24:1(11Z)); enzyme: Cardiolipin synthase (CMP-forming) (CRD1); EC 2.7.8.41
10. CL(10:0/10:0/22:1(9Z)/24:1(11Z)) => CL(10:0/10:0/22:1(9Z)/24:1(11Z)) (the change is not specified)
11. CL(10:0/10:0/22:1(9Z)/24:1(11Z)) => 1-MLCL(0:0/16:0/16:0/16:0); enzyme: lipase Cldp1 (CENPK1137D_3078)
12. 1-MLCL(0:0/16:0/16:0/16:0) => 2-MLCL(16:0/16:0/16:0/0:0)
13. 2-MLCL(16:0/16:0/16:0/0:0) => 2-MLCL(16:0/16:0/16:0/0:0) (the change is not specified)
14. 2-MLCL(16:0/16:0/16:0/0:0) => CL(10:0/10:0/22:1(9Z)/24:1(11Z)); enzyme: transacylase Taz1p (CENPK1137D_1833)